Degradation of aromatic compounds - Helicobacter pylori SJM180
KEGG pathway hpm01220
Organism: Helicobacter pylori SJM180 (Prokaryotes > Bacteria > Campylobacterota > Helicobacter)
Derived from the reference map by orthology, which does not show that the pathway is active here.
Class: Pathway map

[Reactions]
2-Hydroxymuconate <=> gamma-Oxalocrotonate (R03966, EC 5.3.2.6). Catalysed by 4-oxalocrotonate tautomerase: HPSJM_04705.
2-Hydroxy-5-methyl-cis,cis-muconate <=> 2-Oxo-5-methyl-cis-muconate (R05389, EC 5.3.2.6). Catalysed by 4-oxalocrotonate tautomerase: HPSJM_04705.
Phenol => 4-Hydroxybenzoate. 4-Hydroxybenzoate <=> Phenol + CO2 (R01238, EC 4.1.1.61). Catalysed by flavin prenyltransferase: HPSJM_07525.
